Transport, extracellular in Mus musculus (part 22 of 37)
Subsystem of Mus musculus (SchroederLabWSU/ecMMU1868-TPS), a genome-scale metabolic model of Mus musculus. It holds 6163 reactions and 291 genes.

- Arginyl-Alanine-Phenylalanine [extracellular] + Proton [extracellular] + 0.812818 prot_Q8VEK9 [cytoplasm] -> Arginyl-Alanine-Phenylalanine [cytoplasm] + Proton [cytoplasm]. Transport of ArgAlaPhe, Extracellular, encoded by Slc15a2.
- Arginyl-Alanine-Phenylalanine [cytoplasm] + Proton [cytoplasm] + 0.812818 prot_Q8VEK9 [cytoplasm] -> Arginyl-Alanine-Phenylalanine [extracellular] + Proton [extracellular]. Transport of ArgAlaPhe, Extracellular (reversible), encoded by Slc15a2.
- Arginyl-Alanyl-Threonine [extracellular] + Proton [extracellular] + 3.09499 prot_Q14BA3 [cytoplasm] -> Arginyl-Alanyl-Threonine [cytoplasm] + Proton [cytoplasm]. Transport of ArgAlaThr, Extracellular, encoded by Slc15a1.
- Arginyl-Alanyl-Threonine [cytoplasm] + Proton [cytoplasm] + 3.09499 prot_Q14BA3 [cytoplasm] -> Arginyl-Alanyl-Threonine [extracellular] + Proton [extracellular]. Transport of ArgAlaThr, Extracellular (reversible), encoded by Slc15a1.
- Arginyl-Alanyl-Threonine [extracellular] + Proton [extracellular] + 0.313054 prot_Q8VEK9 [cytoplasm] -> Arginyl-Alanyl-Threonine [cytoplasm] + Proton [cytoplasm]. Transport of ArgAlaThr, Extracellular, encoded by Slc15a2.
- Arginyl-Alanyl-Threonine [cytoplasm] + Proton [cytoplasm] + 0.313054 prot_Q8VEK9 [cytoplasm] -> Arginyl-Alanyl-Threonine [extracellular] + Proton [extracellular]. Transport of ArgAlaThr, Extracellular (reversible), encoded by Slc15a2.
- Arginyl-Arginyl-Lysine [extracellular] + Proton [extracellular] + 2.59925 prot_Q14BA3 [cytoplasm] -> Arginyl-Arginyl-Lysine [cytoplasm] + Proton [cytoplasm]. Transport of ArgArgLys, Extracellular, encoded by Slc15a1.
- Arginyl-Arginyl-Lysine [cytoplasm] + Proton [cytoplasm] + 2.59925 prot_Q14BA3 [cytoplasm] -> Arginyl-Arginyl-Lysine [extracellular] + Proton [extracellular]. Transport of ArgArgLys, Extracellular (reversible), encoded by Slc15a1.
- Arginyl-Arginyl-Lysine [extracellular] + Proton [extracellular] + 0.234932 prot_Q8VEK9 [cytoplasm] -> Arginyl-Arginyl-Lysine [cytoplasm] + Proton [cytoplasm]. Transport of ArgArgLys, Extracellular, encoded by Slc15a2.
- Arginyl-Arginyl-Lysine [cytoplasm] + Proton [cytoplasm] + 0.234932 prot_Q8VEK9 [cytoplasm] -> Arginyl-Arginyl-Lysine [extracellular] + Proton [extracellular]. Transport of ArgArgLys, Extracellular (reversible), encoded by Slc15a2.
- Arginyl-Arginyl-Metheonine [extracellular] + Proton [extracellular] + 2.35179 prot_Q14BA3 [cytoplasm] -> Arginyl-Arginyl-Metheonine [cytoplasm] + Proton [cytoplasm]. Transport of ArgArgMet, Extracellular, encoded by Slc15a1.
- Arginyl-Arginyl-Metheonine [cytoplasm] + Proton [cytoplasm] + 2.35179 prot_Q14BA3 [cytoplasm] -> Arginyl-Arginyl-Metheonine [extracellular] + Proton [extracellular]. Transport of ArgArgMet, Extracellular (reversible), encoded by Slc15a1.
- Arginyl-Arginyl-Metheonine [extracellular] + Proton [extracellular] + 0.812818 prot_Q8VEK9 [cytoplasm] -> Arginyl-Arginyl-Metheonine [cytoplasm] + Proton [cytoplasm]. Transport of ArgArgMet, Extracellular, encoded by Slc15a2.
- Arginyl-Arginyl-Metheonine [cytoplasm] + Proton [cytoplasm] + 0.812818 prot_Q8VEK9 [cytoplasm] -> Arginyl-Arginyl-Metheonine [extracellular] + Proton [extracellular]. Transport of ArgArgMet, Extracellular (reversible), encoded by Slc15a2.
- Arginyl-Arginine [extracellular] + Proton [extracellular] + 2.31296 prot_Q14BA3 [cytoplasm] -> Arginyl-Arginine [cytoplasm] + Proton [cytoplasm]. Transport of ArgArg, Extracellular, encoded by Slc15a1.
- Arginyl-Arginine [cytoplasm] + Proton [cytoplasm] + 2.31296 prot_Q14BA3 [cytoplasm] -> Arginyl-Arginine [extracellular] + Proton [extracellular]. Transport of ArgArg, Extracellular (reversible), encoded by Slc15a1.
- Arginyl-Arginine [extracellular] + Proton [extracellular] + 0.136124 prot_Q8VEK9 [cytoplasm] -> Arginyl-Arginine [cytoplasm] + Proton [cytoplasm]. Transport of ArgArg, Extracellular, encoded by Slc15a2.
- Arginyl-Arginine [cytoplasm] + Proton [cytoplasm] + 0.136124 prot_Q8VEK9 [cytoplasm] -> Arginyl-Arginine [extracellular] + Proton [extracellular]. Transport of ArgArg, Extracellular (reversible), encoded by Slc15a2.
- Arginyl-Cystinyl-Glycine [extracellular] + Proton [extracellular] + 2.35179 prot_Q14BA3 [cytoplasm] -> Arginyl-Cystinyl-Glycine [cytoplasm] + Proton [cytoplasm]. Transport of ArgCysGly, Extracellular, encoded by Slc15a1.
- Arginyl-Cystinyl-Glycine [cytoplasm] + Proton [cytoplasm] + 2.35179 prot_Q14BA3 [cytoplasm] -> Arginyl-Cystinyl-Glycine [extracellular] + Proton [extracellular]. Transport of ArgCysGly, Extracellular (reversible), encoded by Slc15a1.
- Arginyl-Cystinyl-Glycine [extracellular] + Proton [extracellular] + 0.812818 prot_Q8VEK9 [cytoplasm] -> Arginyl-Cystinyl-Glycine [cytoplasm] + Proton [cytoplasm]. Transport of ArgCysGly, Extracellular, encoded by Slc15a2.
- Arginyl-Cystinyl-Glycine [cytoplasm] + Proton [cytoplasm] + 0.812818 prot_Q8VEK9 [cytoplasm] -> Arginyl-Cystinyl-Glycine [extracellular] + Proton [extracellular]. Transport of ArgCysGly, Extracellular (reversible), encoded by Slc15a2.
- Arginyl-Cystinyl-Serine [extracellular] + Proton [extracellular] + 2.35179 prot_Q14BA3 [cytoplasm] -> Arginyl-Cystinyl-Serine [cytoplasm] + Proton [cytoplasm]. Transport of ArgCysSer, Extracellular, encoded by Slc15a1.
- Arginyl-Cystinyl-Serine [cytoplasm] + Proton [cytoplasm] + 2.35179 prot_Q14BA3 [cytoplasm] -> Arginyl-Cystinyl-Serine [extracellular] + Proton [extracellular]. Transport of ArgCysSer, Extracellular (reversible), encoded by Slc15a1.
- Arginyl-Cystinyl-Serine [extracellular] + Proton [extracellular] + 0.812818 prot_Q8VEK9 [cytoplasm] -> Arginyl-Cystinyl-Serine [cytoplasm] + Proton [cytoplasm]. Transport of ArgCysSer, Extracellular, encoded by Slc15a2.
- Arginyl-Cystinyl-Serine [cytoplasm] + Proton [cytoplasm] + 0.812818 prot_Q8VEK9 [cytoplasm] -> Arginyl-Cystinyl-Serine [extracellular] + Proton [extracellular]. Transport of ArgCysSer, Extracellular (reversible), encoded by Slc15a2.
- Arginyl-Glutamyl-Glutamate [extracellular] + Proton [extracellular] + 2.35179 prot_Q14BA3 [cytoplasm] -> Arginyl-Glutamyl-Glutamate [cytoplasm] + Proton [cytoplasm]. Transport of ArgGluGlu, Extracellular, encoded by Slc15a1.
- Arginyl-Glutamyl-Glutamate [cytoplasm] + Proton [cytoplasm] + 2.35179 prot_Q14BA3 [cytoplasm] -> Arginyl-Glutamyl-Glutamate [extracellular] + Proton [extracellular]. Transport of ArgGluGlu, Extracellular (reversible), encoded by Slc15a1.
- Arginyl-Glutamyl-Glutamate [extracellular] + Proton [extracellular] + 0.812818 prot_Q8VEK9 [cytoplasm] -> Arginyl-Glutamyl-Glutamate [cytoplasm] + Proton [cytoplasm]. Transport of ArgGluGlu, Extracellular, encoded by Slc15a2.
- Arginyl-Glutamyl-Glutamate [cytoplasm] + Proton [cytoplasm] + 0.812818 prot_Q8VEK9 [cytoplasm] -> Arginyl-Glutamyl-Glutamate [extracellular] + Proton [extracellular]. Transport of ArgGluGlu, Extracellular (reversible), encoded by Slc15a2.
- Arginyl-Glutamyl-Proline [extracellular] + Proton [extracellular] + 3.0385 prot_Q14BA3 [cytoplasm] -> Arginyl-Glutamyl-Proline [cytoplasm] + Proton [cytoplasm]. Transport of ArgGluPro, Extracellular, encoded by Slc15a1.
- Arginyl-Glutamyl-Proline [cytoplasm] + Proton [cytoplasm] + 3.0385 prot_Q14BA3 [cytoplasm] -> Arginyl-Glutamyl-Proline [extracellular] + Proton [extracellular]. Transport of ArgGluPro, Extracellular (reversible), encoded by Slc15a1.
- Arginyl-Glutamyl-Proline [extracellular] + Proton [extracellular] + 0.254014 prot_Q8VEK9 [cytoplasm] -> Arginyl-Glutamyl-Proline [cytoplasm] + Proton [cytoplasm]. Transport of ArgGluPro, Extracellular, encoded by Slc15a2.
- Arginyl-Glutamyl-Proline [cytoplasm] + Proton [cytoplasm] + 0.254014 prot_Q8VEK9 [cytoplasm] -> Arginyl-Glutamyl-Proline [extracellular] + Proton [extracellular]. Transport of ArgGluPro, Extracellular (reversible), encoded by Slc15a2.
- Arginyl-Glycyl-Glycine [extracellular] + Proton [extracellular] + 0.878342 prot_Q14BA3 [cytoplasm] -> Arginyl-Glycyl-Glycine [cytoplasm] + Proton [cytoplasm]. Transport of ArgGlyGly, Extracellular, encoded by Slc15a1.
- Arginyl-Glycyl-Glycine [cytoplasm] + Proton [cytoplasm] + 0.878342 prot_Q14BA3 [cytoplasm] -> Arginyl-Glycyl-Glycine [extracellular] + Proton [extracellular]. Transport of ArgGlyGly, Extracellular (reversible), encoded by Slc15a1.
- Arginyl-Glycyl-Glycine [extracellular] + Proton [extracellular] + 0.0705487 prot_Q8VEK9 [cytoplasm] -> Arginyl-Glycyl-Glycine [cytoplasm] + Proton [cytoplasm]. Transport of ArgGlyGly, Extracellular, encoded by Slc15a2.
- Arginyl-Glycyl-Glycine [cytoplasm] + Proton [cytoplasm] + 0.0705487 prot_Q8VEK9 [cytoplasm] -> Arginyl-Glycyl-Glycine [extracellular] + Proton [extracellular]. Transport of ArgGlyGly, Extracellular (reversible), encoded by Slc15a2.
- Arginyl-Histidyl-Threonine [extracellular] + Proton [extracellular] + 3.74064 prot_Q14BA3 [cytoplasm] -> Arginyl-Histidyl-Threonine [cytoplasm] + Proton [cytoplasm]. Transport of ArgHisThr, Extracellular, encoded by Slc15a1.
- Arginyl-Histidyl-Threonine [cytoplasm] + Proton [cytoplasm] + 3.74064 prot_Q14BA3 [cytoplasm] -> Arginyl-Histidyl-Threonine [extracellular] + Proton [extracellular]. Transport of ArgHisThr, Extracellular (reversible), encoded by Slc15a1.
- Arginyl-Histidyl-Threonine [extracellular] + Proton [extracellular] + 0.286656 prot_Q8VEK9 [cytoplasm] -> Arginyl-Histidyl-Threonine [cytoplasm] + Proton [cytoplasm]. Transport of ArgHisThr, Extracellular, encoded by Slc15a2.
- Arginyl-Histidyl-Threonine [cytoplasm] + Proton [cytoplasm] + 0.286656 prot_Q8VEK9 [cytoplasm] -> Arginyl-Histidyl-Threonine [extracellular] + Proton [extracellular]. Transport of ArgHisThr, Extracellular (reversible), encoded by Slc15a2.
- Arginyl-Leucyl-Phenylalanine [extracellular] + Proton [extracellular] + 2.64448 prot_Q14BA3 [cytoplasm] -> Arginyl-Leucyl-Phenylalanine [cytoplasm] + Proton [cytoplasm]. Transport of ArgLeuPhe, Extracellular, encoded by Slc15a1.
- Arginyl-Leucyl-Phenylalanine [cytoplasm] + Proton [cytoplasm] + 2.64448 prot_Q14BA3 [cytoplasm] -> Arginyl-Leucyl-Phenylalanine [extracellular] + Proton [extracellular]. Transport of ArgLeuPhe, Extracellular (reversible), encoded by Slc15a1.
- Arginyl-Leucyl-Phenylalanine [extracellular] + Proton [extracellular] + 0.298694 prot_Q8VEK9 [cytoplasm] -> Arginyl-Leucyl-Phenylalanine [cytoplasm] + Proton [cytoplasm]. Transport of ArgLeuPhe, Extracellular, encoded by Slc15a2.
- Arginyl-Leucyl-Phenylalanine [cytoplasm] + Proton [cytoplasm] + 0.298694 prot_Q8VEK9 [cytoplasm] -> Arginyl-Leucyl-Phenylalanine [extracellular] + Proton [extracellular]. Transport of ArgLeuPhe, Extracellular (reversible), encoded by Slc15a2.
- Arginyl-Lysyl-Aspartate [extracellular] + Proton [extracellular] + 2.35179 prot_Q14BA3 [cytoplasm] -> Arginyl-Lysyl-Aspartate [cytoplasm] + Proton [cytoplasm]. Transport of ArgLysAsp, Extracellular, encoded by Slc15a1.
- Arginyl-Lysyl-Aspartate [cytoplasm] + Proton [cytoplasm] + 2.35179 prot_Q14BA3 [cytoplasm] -> Arginyl-Lysyl-Aspartate [extracellular] + Proton [extracellular]. Transport of ArgLysAsp, Extracellular (reversible), encoded by Slc15a1.
- Arginyl-Lysyl-Aspartate [extracellular] + Proton [extracellular] + 0.812818 prot_Q8VEK9 [cytoplasm] -> Arginyl-Lysyl-Aspartate [cytoplasm] + Proton [cytoplasm]. Transport of ArgLysAsp, Extracellular, encoded by Slc15a2.
- Arginyl-Lysyl-Aspartate [cytoplasm] + Proton [cytoplasm] + 0.812818 prot_Q8VEK9 [cytoplasm] -> Arginyl-Lysyl-Aspartate [extracellular] + Proton [extracellular]. Transport of ArgLysAsp, Extracellular (reversible), encoded by Slc15a2.
- Arginyl-Phenylalanine-Arginine [extracellular] + Proton [extracellular] + 2.35179 prot_Q14BA3 [cytoplasm] -> Arginyl-Phenylalanine-Arginine [cytoplasm] + Proton [cytoplasm]. Transport of ArgPheArg, Extracellular, encoded by Slc15a1.
- Arginyl-Phenylalanine-Arginine [cytoplasm] + Proton [cytoplasm] + 2.35179 prot_Q14BA3 [cytoplasm] -> Arginyl-Phenylalanine-Arginine [extracellular] + Proton [extracellular]. Transport of ArgPheArg, Extracellular (reversible), encoded by Slc15a1.
- Arginyl-Phenylalanine-Arginine [extracellular] + Proton [extracellular] + 0.812818 prot_Q8VEK9 [cytoplasm] -> Arginyl-Phenylalanine-Arginine [cytoplasm] + Proton [cytoplasm]. Transport of ArgPheArg, Extracellular, encoded by Slc15a2.
- Arginyl-Phenylalanine-Arginine [cytoplasm] + Proton [cytoplasm] + 0.812818 prot_Q8VEK9 [cytoplasm] -> Arginyl-Phenylalanine-Arginine [extracellular] + Proton [extracellular]. Transport of ArgPheArg, Extracellular (reversible), encoded by Slc15a2.
- Arginyl-Prolyl-Methionine [extracellular] + Proton [extracellular] + 2.5634 prot_Q14BA3 [cytoplasm] -> Arginyl-Prolyl-Methionine [cytoplasm] + Proton [cytoplasm]. Transport of ArgProMet, Extracellular, encoded by Slc15a1.
- Arginyl-Prolyl-Methionine [cytoplasm] + Proton [cytoplasm] + 2.5634 prot_Q14BA3 [cytoplasm] -> Arginyl-Prolyl-Methionine [extracellular] + Proton [extracellular]. Transport of ArgProMet, Extracellular (reversible), encoded by Slc15a1.
- Arginyl-Prolyl-Methionine [extracellular] + Proton [extracellular] + 0.161566 prot_Q8VEK9 [cytoplasm] -> Arginyl-Prolyl-Methionine [cytoplasm] + Proton [cytoplasm]. Transport of ArgProMet, Extracellular, encoded by Slc15a2.
- Arginyl-Prolyl-Methionine [cytoplasm] + Proton [cytoplasm] + 0.161566 prot_Q8VEK9 [cytoplasm] -> Arginyl-Prolyl-Methionine [extracellular] + Proton [extracellular]. Transport of ArgProMet, Extracellular (reversible), encoded by Slc15a2.
- Arginyl-Prolyl-Threonine [extracellular] + Proton [extracellular] + 3.37136 prot_Q14BA3 [cytoplasm] -> Arginyl-Prolyl-Threonine [cytoplasm] + Proton [cytoplasm]. Transport of ArgProThr, Extracellular, encoded by Slc15a1.
- Arginyl-Prolyl-Threonine [cytoplasm] + Proton [cytoplasm] + 3.37136 prot_Q14BA3 [cytoplasm] -> Arginyl-Prolyl-Threonine [extracellular] + Proton [extracellular]. Transport of ArgProThr, Extracellular (reversible), encoded by Slc15a1.
- Arginyl-Prolyl-Threonine [extracellular] + Proton [extracellular] + 0.290851 prot_Q8VEK9 [cytoplasm] -> Arginyl-Prolyl-Threonine [cytoplasm] + Proton [cytoplasm]. Transport of ArgProThr, Extracellular, encoded by Slc15a2.
- Arginyl-Prolyl-Threonine [cytoplasm] + Proton [cytoplasm] + 0.290851 prot_Q8VEK9 [cytoplasm] -> Arginyl-Prolyl-Threonine [extracellular] + Proton [extracellular]. Transport of ArgProThr, Extracellular (reversible), encoded by Slc15a2.
- Arginyl-Seryl-Serine [extracellular] + Proton [extracellular] + 4.25498 prot_Q14BA3 [cytoplasm] -> Arginyl-Seryl-Serine [cytoplasm] + Proton [cytoplasm]. Transport of ArgSerSer, Extracellular, encoded by Slc15a1.
- Arginyl-Seryl-Serine [cytoplasm] + Proton [cytoplasm] + 4.25498 prot_Q14BA3 [cytoplasm] -> Arginyl-Seryl-Serine [extracellular] + Proton [extracellular]. Transport of ArgSerSer, Extracellular (reversible), encoded by Slc15a1.
- Arginyl-Seryl-Serine [extracellular] + Proton [extracellular] + 0.634995 prot_Q8VEK9 [cytoplasm] -> Arginyl-Seryl-Serine [cytoplasm] + Proton [cytoplasm]. Transport of ArgSerSer, Extracellular, encoded by Slc15a2.
- Arginyl-Seryl-Serine [cytoplasm] + Proton [cytoplasm] + 0.634995 prot_Q8VEK9 [cytoplasm] -> Arginyl-Seryl-Serine [extracellular] + Proton [extracellular]. Transport of ArgSerSer, Extracellular (reversible), encoded by Slc15a2.
- Argtyrval [extracellular] + Proton [extracellular] + 2.35179 prot_Q14BA3 [cytoplasm] -> Argtyrval [cytoplasm] + Proton [cytoplasm]. Transport of ArgtyrVal, Extracellular, encoded by Slc15a1.
- Argtyrval [cytoplasm] + Proton [cytoplasm] + 2.35179 prot_Q14BA3 [cytoplasm] -> Argtyrval [extracellular] + Proton [extracellular]. Transport of ArgtyrVal, Extracellular (reversible), encoded by Slc15a1.
- Argtyrval [extracellular] + Proton [extracellular] + 0.812818 prot_Q8VEK9 [cytoplasm] -> Argtyrval [cytoplasm] + Proton [cytoplasm]. Transport of ArgtyrVal, Extracellular, encoded by Slc15a2.
- Argtyrval [cytoplasm] + Proton [cytoplasm] + 0.812818 prot_Q8VEK9 [cytoplasm] -> Argtyrval [extracellular] + Proton [extracellular]. Transport of ArgtyrVal, Extracellular (reversible), encoded by Slc15a2.
- Arginyl-Valyl-Cysteine [extracellular] + Proton [extracellular] + 6.04686 prot_Q14BA3 [cytoplasm] -> Arginyl-Valyl-Cysteine [cytoplasm] + Proton [cytoplasm]. Transport of ArgValCys, Extracellular, encoded by Slc15a1.
- Arginyl-Valyl-Cysteine [cytoplasm] + Proton [cytoplasm] + 6.04686 prot_Q14BA3 [cytoplasm] -> Arginyl-Valyl-Cysteine [extracellular] + Proton [extracellular]. Transport of ArgValCys, Extracellular (reversible), encoded by Slc15a1.
- Arginyl-Valyl-Cysteine [extracellular] + Proton [extracellular] + 0.515348 prot_Q8VEK9 [cytoplasm] -> Arginyl-Valyl-Cysteine [cytoplasm] + Proton [cytoplasm]. Transport of ArgValCys, Extracellular, encoded by Slc15a2.
- Arginyl-Valyl-Cysteine [cytoplasm] + Proton [cytoplasm] + 0.515348 prot_Q8VEK9 [cytoplasm] -> Arginyl-Valyl-Cysteine [extracellular] + Proton [extracellular]. Transport of ArgValCys, Extracellular (reversible), encoded by Slc15a2.
- Arginyl-Valyl-Tryptophan [extracellular] + Proton [extracellular] + 5.70016 prot_Q14BA3 [cytoplasm] -> Arginyl-Valyl-Tryptophan [cytoplasm] + Proton [cytoplasm]. Transport of ArgValTrp, Extracellular, encoded by Slc15a1.
- Arginyl-Valyl-Tryptophan [cytoplasm] + Proton [cytoplasm] + 5.70016 prot_Q14BA3 [cytoplasm] -> Arginyl-Valyl-Tryptophan [extracellular] + Proton [extracellular]. Transport of ArgValTrp, Extracellular (reversible), encoded by Slc15a1.
- Arginyl-Valyl-Tryptophan [extracellular] + Proton [extracellular] + 0.70348 prot_Q8VEK9 [cytoplasm] -> Arginyl-Valyl-Tryptophan [cytoplasm] + Proton [cytoplasm]. Transport of ArgValTrp, Extracellular, encoded by Slc15a2.
- Arginyl-Valyl-Tryptophan [cytoplasm] + Proton [cytoplasm] + 0.70348 prot_Q8VEK9 [cytoplasm] -> Arginyl-Valyl-Tryptophan [extracellular] + Proton [extracellular]. Transport of ArgValTrp, Extracellular (reversible), encoded by Slc15a2.
- D-Arginine [extracellular] -> D-Arginine [cytoplasm]. Transport of D-Arginine, Extracellular, no gene assigned.
- D-Arginine [cytoplasm] -> D-Arginine [extracellular]. Transport of D-Arginine, Extracellular (reversible), no gene assigned.
- L-Ascorbate [extracellular] + Adenosine Triphosphate [cytoplasm] + Water [cytoplasm] + 2 Sodium [extracellular] + 0.284104 prot_A0A494BAL1 [cytoplasm] -> Adenosine Diphosphate [cytoplasm] + L-Ascorbate [cytoplasm] + Proton [cytoplasm] + 2 Sodium [cytoplasm] + Orthophosphate [cytoplasm]. Transport of L-Ascorbate by SVCT1 or SVCT2 transporter, encoded by Slc23a1.
- L-Ascorbate [cytoplasm] + Sodium [cytoplasm] + 0.665427 prot_A2ANL1 [cytoplasm] -> L-Ascorbate [extracellular] + Sodium [extracellular]. L-ascorbate transport via proton symport (reversible), encoded by Slc23a2.
- L-Ascorbate [extracellular] + Adenosine Triphosphate [cytoplasm] + Water [cytoplasm] + 2 Sodium [extracellular] + 0.665427 prot_A2ANL1 [cytoplasm] -> Adenosine Diphosphate [cytoplasm] + L-Ascorbate [cytoplasm] + Proton [cytoplasm] + 2 Sodium [cytoplasm] + Orthophosphate [cytoplasm]. Transport of L-Ascorbate by SVCT1 or SVCT2 transporter, encoded by Slc23a2.
- L-Ascorbate [cytoplasm] + Sodium [cytoplasm] + 0.284104 prot_A0A494BAL1 [cytoplasm] -> L-Ascorbate [extracellular] + Sodium [extracellular]. L-ascorbate transport via proton symport (reversible), encoded by Slc23a1.
- L-Ascorbate [extracellular] -> L-Ascorbate [cytoplasm]. L-ascorbate transport via facilitated diffusion, no gene assigned.
- L-Ascorbate [cytoplasm] -> L-Ascorbate [extracellular]. L-ascorbate transport via facilitated diffusion (reversible), no gene assigned.
- L-Ascorbate [extracellular] + Sodium [extracellular] + 0.665427 prot_A2ANL1 [cytoplasm] -> L-Ascorbate [cytoplasm] + Sodium [cytoplasm]. L-ascorbate transport via proton symport, encoded by Slc23a2.
- L-Ascorbate [extracellular] + Sodium [extracellular] + 0.284104 prot_A0A494BAL1 [cytoplasm] -> L-Ascorbate [cytoplasm] + Sodium [cytoplasm]. L-ascorbate transport via proton symport, encoded by Slc23a1.
- L-Ascorbate [extracellular] + 2 Sodium [extracellular] + 0.284104 prot_A0A494BAL1 [cytoplasm] -> L-Ascorbate [cytoplasm] + 2 Sodium [cytoplasm]. L-ascorbate transport via proton symport (1:2 ascb/na ratio), encoded by Slc23a1.
- Asparaginyl-Asparaginyl-Arginine [extracellular] + Proton [extracellular] + 1.69619 prot_Q14BA3 [cytoplasm] -> Asparaginyl-Asparaginyl-Arginine [cytoplasm] + Proton [cytoplasm]. Transport of AsnAsnArg, Extracellular, encoded by Slc15a1.
- Asparaginyl-Asparaginyl-Arginine [cytoplasm] + Proton [cytoplasm] + 1.69619 prot_Q14BA3 [cytoplasm] -> Asparaginyl-Asparaginyl-Arginine [extracellular] + Proton [extracellular]. Transport of AsnAsnArg, Extracellular (reversible), encoded by Slc15a1.
- Asparaginyl-Asparaginyl-Arginine [extracellular] + Proton [extracellular] + 0.184805 prot_Q8VEK9 [cytoplasm] -> Asparaginyl-Asparaginyl-Arginine [cytoplasm] + Proton [cytoplasm]. Transport of AsnAsnArg, Extracellular, encoded by Slc15a2.
- Asparaginyl-Asparaginyl-Arginine [cytoplasm] + Proton [cytoplasm] + 0.184805 prot_Q8VEK9 [cytoplasm] -> Asparaginyl-Asparaginyl-Arginine [extracellular] + Proton [extracellular]. Transport of AsnAsnArg, Extracellular (reversible), encoded by Slc15a2.
- Asparaginyl-Cysteinyl-Cysteine [extracellular] + Proton [extracellular] + 1.91748 prot_Q14BA3 [cytoplasm] -> Asparaginyl-Cysteinyl-Cysteine [cytoplasm] + Proton [cytoplasm]. Transport of AsnCysCys, Extracellular, encoded by Slc15a1.
- Asparaginyl-Cysteinyl-Cysteine [cytoplasm] + Proton [cytoplasm] + 1.91748 prot_Q14BA3 [cytoplasm] -> Asparaginyl-Cysteinyl-Cysteine [extracellular] + Proton [extracellular]. Transport of AsnCysCys, Extracellular (reversible), encoded by Slc15a1.
- Asparaginyl-Cysteinyl-Cysteine [extracellular] + Proton [extracellular] + 0.152527 prot_Q8VEK9 [cytoplasm] -> Asparaginyl-Cysteinyl-Cysteine [cytoplasm] + Proton [cytoplasm]. Transport of AsnCysCys, Extracellular, encoded by Slc15a2.
- Asparaginyl-Cysteinyl-Cysteine [cytoplasm] + Proton [cytoplasm] + 0.152527 prot_Q8VEK9 [cytoplasm] -> Asparaginyl-Cysteinyl-Cysteine [extracellular] + Proton [extracellular]. Transport of AsnCysCys, Extracellular (reversible), encoded by Slc15a2.
- Asparaginyl-Methionyl-Proline [extracellular] + Proton [extracellular] + 2.00091 prot_Q14BA3 [cytoplasm] -> Asparaginyl-Methionyl-Proline [cytoplasm] + Proton [cytoplasm]. Transport of AsnMetPro, Extracellular, encoded by Slc15a1.
- Asparaginyl-Methionyl-Proline [cytoplasm] + Proton [cytoplasm] + 2.00091 prot_Q14BA3 [cytoplasm] -> Asparaginyl-Methionyl-Proline [extracellular] + Proton [extracellular]. Transport of AsnMetPro, Extracellular (reversible), encoded by Slc15a1.
- Asparaginyl-Methionyl-Proline [extracellular] + Proton [extracellular] + 0.214654 prot_Q8VEK9 [cytoplasm] -> Asparaginyl-Methionyl-Proline [cytoplasm] + Proton [cytoplasm]. Transport of AsnMetPro, Extracellular, encoded by Slc15a2.
- Asparaginyl-Methionyl-Proline [cytoplasm] + Proton [cytoplasm] + 0.214654 prot_Q8VEK9 [cytoplasm] -> Asparaginyl-Methionyl-Proline [extracellular] + Proton [extracellular]. Transport of AsnMetPro, Extracellular (reversible), encoded by Slc15a2.
- Asparaginyl-Phenylalanyl-Aspartate [extracellular] + Proton [extracellular] + 2.35179 prot_Q14BA3 [cytoplasm] -> Asparaginyl-Phenylalanyl-Aspartate [cytoplasm] + Proton [cytoplasm]. Transport of AsnPheAsp, Extracellular, encoded by Slc15a1.
- Asparaginyl-Phenylalanyl-Aspartate [cytoplasm] + Proton [cytoplasm] + 2.35179 prot_Q14BA3 [cytoplasm] -> Asparaginyl-Phenylalanyl-Aspartate [extracellular] + Proton [extracellular]. Transport of AsnPheAsp, Extracellular (reversible), encoded by Slc15a1.
- Asparaginyl-Phenylalanyl-Aspartate [extracellular] + Proton [extracellular] + 0.812818 prot_Q8VEK9 [cytoplasm] -> Asparaginyl-Phenylalanyl-Aspartate [cytoplasm] + Proton [cytoplasm]. Transport of AsnPheAsp, Extracellular, encoded by Slc15a2.
- Asparaginyl-Phenylalanyl-Aspartate [cytoplasm] + Proton [cytoplasm] + 0.812818 prot_Q8VEK9 [cytoplasm] -> Asparaginyl-Phenylalanyl-Aspartate [extracellular] + Proton [extracellular]. Transport of AsnPheAsp, Extracellular (reversible), encoded by Slc15a2.
- Asparaginyl-Phenylalanyl-Cysteine [extracellular] + Proton [extracellular] + 1.42874 prot_Q14BA3 [cytoplasm] -> Asparaginyl-Phenylalanyl-Cysteine [cytoplasm] + Proton [cytoplasm]. Transport of AsnPheCys, Extracellular, encoded by Slc15a1.
- Asparaginyl-Phenylalanyl-Cysteine [cytoplasm] + Proton [cytoplasm] + 1.42874 prot_Q14BA3 [cytoplasm] -> Asparaginyl-Phenylalanyl-Cysteine [extracellular] + Proton [extracellular]. Transport of AsnPheCys, Extracellular (reversible), encoded by Slc15a1.
- Asparaginyl-Phenylalanyl-Cysteine [extracellular] + Proton [extracellular] + 0.126719 prot_Q8VEK9 [cytoplasm] -> Asparaginyl-Phenylalanyl-Cysteine [cytoplasm] + Proton [cytoplasm]. Transport of AsnPheCys, Extracellular, encoded by Slc15a2.
- Asparaginyl-Phenylalanyl-Cysteine [cytoplasm] + Proton [cytoplasm] + 0.126719 prot_Q8VEK9 [cytoplasm] -> Asparaginyl-Phenylalanyl-Cysteine [extracellular] + Proton [extracellular]. Transport of AsnPheCys, Extracellular (reversible), encoded by Slc15a2.
- Asparaginyl-Tyrosyl-Glycine [extracellular] + Proton [extracellular] + 0.724593 prot_Q14BA3 [cytoplasm] -> Asparaginyl-Tyrosyl-Glycine [cytoplasm] + Proton [cytoplasm]. Transport of AsntyrGly, Extracellular, encoded by Slc15a1.
- Asparaginyl-Tyrosyl-Glycine [cytoplasm] + Proton [cytoplasm] + 0.724593 prot_Q14BA3 [cytoplasm] -> Asparaginyl-Tyrosyl-Glycine [extracellular] + Proton [extracellular]. Transport of AsntyrGly, Extracellular (reversible), encoded by Slc15a1.
- Asparaginyl-Tyrosyl-Glycine [extracellular] + Proton [extracellular] + 0.0667735 prot_Q8VEK9 [cytoplasm] -> Asparaginyl-Tyrosyl-Glycine [cytoplasm] + Proton [cytoplasm]. Transport of AsntyrGly, Extracellular, encoded by Slc15a2.
- Asparaginyl-Tyrosyl-Glycine [cytoplasm] + Proton [cytoplasm] + 0.0667735 prot_Q8VEK9 [cytoplasm] -> Asparaginyl-Tyrosyl-Glycine [extracellular] + Proton [extracellular]. Transport of AsntyrGly, Extracellular (reversible), encoded by Slc15a2.
- Asparaginyl-Tyrosyl-Phenylalanine [extracellular] + Proton [extracellular] + 1.19647 prot_Q14BA3 [cytoplasm] -> Asparaginyl-Tyrosyl-Phenylalanine [cytoplasm] + Proton [cytoplasm]. Transport of AsntyrPhe, Extracellular, encoded by Slc15a1.
- Asparaginyl-Tyrosyl-Phenylalanine [cytoplasm] + Proton [cytoplasm] + 1.19647 prot_Q14BA3 [cytoplasm] -> Asparaginyl-Tyrosyl-Phenylalanine [extracellular] + Proton [extracellular]. Transport of AsntyrPhe, Extracellular (reversible), encoded by Slc15a1.
- Asparaginyl-Tyrosyl-Phenylalanine [extracellular] + Proton [extracellular] + 0.124443 prot_Q8VEK9 [cytoplasm] -> Asparaginyl-Tyrosyl-Phenylalanine [cytoplasm] + Proton [cytoplasm]. Transport of AsntyrPhe, Extracellular, encoded by Slc15a2.
- Asparaginyl-Tyrosyl-Phenylalanine [cytoplasm] + Proton [cytoplasm] + 0.124443 prot_Q8VEK9 [cytoplasm] -> Asparaginyl-Tyrosyl-Phenylalanine [extracellular] + Proton [extracellular]. Transport of AsntyrPhe, Extracellular (reversible), encoded by Slc15a2.
- Asparaginyl-Tyrosyl-Threonine [extracellular] + Proton [extracellular] + 1.60688 prot_Q14BA3 [cytoplasm] -> Asparaginyl-Tyrosyl-Threonine [cytoplasm] + Proton [cytoplasm]. Transport of AsntyrThr, Extracellular, encoded by Slc15a1.
- Asparaginyl-Tyrosyl-Threonine [cytoplasm] + Proton [cytoplasm] + 1.60688 prot_Q14BA3 [cytoplasm] -> Asparaginyl-Tyrosyl-Threonine [extracellular] + Proton [extracellular]. Transport of AsntyrThr, Extracellular (reversible), encoded by Slc15a1.
- Asparaginyl-Tyrosyl-Threonine [extracellular] + Proton [extracellular] + 0.16711 prot_Q8VEK9 [cytoplasm] -> Asparaginyl-Tyrosyl-Threonine [cytoplasm] + Proton [cytoplasm]. Transport of AsntyrThr, Extracellular, encoded by Slc15a2.
- Asparaginyl-Tyrosyl-Threonine [cytoplasm] + Proton [cytoplasm] + 0.16711 prot_Q8VEK9 [cytoplasm] -> Asparaginyl-Tyrosyl-Threonine [extracellular] + Proton [extracellular]. Transport of AsntyrThr, Extracellular (reversible), encoded by Slc15a2.
- Asparaginyl-Alanyl-Arginine [extracellular] + Proton [extracellular] + 1.48209 prot_Q14BA3 [cytoplasm] -> Asparaginyl-Alanyl-Arginine [cytoplasm] + Proton [cytoplasm]. Transport of AspAlaArg, Extracellular, encoded by Slc15a1.
- Asparaginyl-Alanyl-Arginine [cytoplasm] + Proton [cytoplasm] + 1.48209 prot_Q14BA3 [cytoplasm] -> Asparaginyl-Alanyl-Arginine [extracellular] + Proton [extracellular]. Transport of AspAlaArg, Extracellular (reversible), encoded by Slc15a1.
- Asparaginyl-Alanyl-Arginine [extracellular] + Proton [extracellular] + 0.146623 prot_Q8VEK9 [cytoplasm] -> Asparaginyl-Alanyl-Arginine [cytoplasm] + Proton [cytoplasm]. Transport of AspAlaArg, Extracellular, encoded by Slc15a2.
- Asparaginyl-Alanyl-Arginine [cytoplasm] + Proton [cytoplasm] + 0.146623 prot_Q8VEK9 [cytoplasm] -> Asparaginyl-Alanyl-Arginine [extracellular] + Proton [extracellular]. Transport of AspAlaArg, Extracellular (reversible), encoded by Slc15a2.
- Aspartyl-Asparaginyl-Glutamate [extracellular] + Proton [extracellular] + 2.35179 prot_Q14BA3 [cytoplasm] -> Aspartyl-Asparaginyl-Glutamate [cytoplasm] + Proton [cytoplasm]. Transport of AspAsnGlu, Extracellular, encoded by Slc15a1.
- Aspartyl-Asparaginyl-Glutamate [cytoplasm] + Proton [cytoplasm] + 2.35179 prot_Q14BA3 [cytoplasm] -> Aspartyl-Asparaginyl-Glutamate [extracellular] + Proton [extracellular]. Transport of AspAsnGlu, Extracellular (reversible), encoded by Slc15a1.
- Aspartyl-Asparaginyl-Glutamate [extracellular] + Proton [extracellular] + 0.812818 prot_Q8VEK9 [cytoplasm] -> Aspartyl-Asparaginyl-Glutamate [cytoplasm] + Proton [cytoplasm]. Transport of AspAsnGlu, Extracellular, encoded by Slc15a2.
- Aspartyl-Asparaginyl-Glutamate [cytoplasm] + Proton [cytoplasm] + 0.812818 prot_Q8VEK9 [cytoplasm] -> Aspartyl-Asparaginyl-Glutamate [extracellular] + Proton [extracellular]. Transport of AspAsnGlu, Extracellular (reversible), encoded by Slc15a2.
- Aspartyl-Glutamyl-Proline [extracellular] + Proton [extracellular] + 2.4534 prot_Q14BA3 [cytoplasm] -> Aspartyl-Glutamyl-Proline [cytoplasm] + Proton [cytoplasm]. Transport of AspGluPro, Extracellular, encoded by Slc15a1.
- Aspartyl-Glutamyl-Proline [cytoplasm] + Proton [cytoplasm] + 2.4534 prot_Q14BA3 [cytoplasm] -> Aspartyl-Glutamyl-Proline [extracellular] + Proton [extracellular]. Transport of AspGluPro, Extracellular (reversible), encoded by Slc15a1.
- Aspartyl-Glutamyl-Proline [extracellular] + Proton [extracellular] + 0.325059 prot_Q8VEK9 [cytoplasm] -> Aspartyl-Glutamyl-Proline [cytoplasm] + Proton [cytoplasm]. Transport of AspGluPro, Extracellular, encoded by Slc15a2.
- Aspartyl-Glutamyl-Proline [cytoplasm] + Proton [cytoplasm] + 0.325059 prot_Q8VEK9 [cytoplasm] -> Aspartyl-Glutamyl-Proline [extracellular] + Proton [extracellular]. Transport of AspGluPro, Extracellular (reversible), encoded by Slc15a2.
- Aspartyl-Glutamyl-Tryptophan [extracellular] + Proton [extracellular] + 3.18991 prot_Q14BA3 [cytoplasm] -> Aspartyl-Glutamyl-Tryptophan [cytoplasm] + Proton [cytoplasm]. Transport of AspGluTrp, Extracellular, encoded by Slc15a1.
- Aspartyl-Glutamyl-Tryptophan [cytoplasm] + Proton [cytoplasm] + 3.18991 prot_Q14BA3 [cytoplasm] -> Aspartyl-Glutamyl-Tryptophan [extracellular] + Proton [extracellular]. Transport of AspGluTrp, Extracellular (reversible), encoded by Slc15a1.
- Aspartyl-Glutamyl-Tryptophan [extracellular] + Proton [extracellular] + 0.546142 prot_Q8VEK9 [cytoplasm] -> Aspartyl-Glutamyl-Tryptophan [cytoplasm] + Proton [cytoplasm]. Transport of AspGluTrp, Extracellular, encoded by Slc15a2.
- Aspartyl-Glutamyl-Tryptophan [cytoplasm] + Proton [cytoplasm] + 0.546142 prot_Q8VEK9 [cytoplasm] -> Aspartyl-Glutamyl-Tryptophan [extracellular] + Proton [extracellular]. Transport of AspGluTrp, Extracellular (reversible), encoded by Slc15a2.
- Aspartyl-Glutamate [extracellular] + Proton [extracellular] + 2.35341 prot_Q14BA3 [cytoplasm] -> Aspartyl-Glutamate [cytoplasm] + Proton [cytoplasm]. Transport of AspGlu, Extracellular, encoded by Slc15a1.
- Aspartyl-Glutamate [cytoplasm] + Proton [cytoplasm] + 2.35341 prot_Q14BA3 [cytoplasm] -> Aspartyl-Glutamate [extracellular] + Proton [extracellular]. Transport of AspGlu, Extracellular (reversible), encoded by Slc15a1.
- Aspartyl-Glutamate [extracellular] + Proton [extracellular] + 0.200903 prot_Q8VEK9 [cytoplasm] -> Aspartyl-Glutamate [cytoplasm] + Proton [cytoplasm]. Transport of AspGlu, Extracellular, encoded by Slc15a2.
- Aspartyl-Glutamate [cytoplasm] + Proton [cytoplasm] + 0.200903 prot_Q8VEK9 [cytoplasm] -> Aspartyl-Glutamate [extracellular] + Proton [extracellular]. Transport of AspGlu, Extracellular (reversible), encoded by Slc15a2.
- Aspartyl-Histidyl-Cysteine [extracellular] + Proton [extracellular] + 3.50489 prot_Q14BA3 [cytoplasm] -> Aspartyl-Histidyl-Cysteine [cytoplasm] + Proton [cytoplasm]. Transport of AspHisCys, Extracellular, encoded by Slc15a1.
- Aspartyl-Histidyl-Cysteine [cytoplasm] + Proton [cytoplasm] + 3.50489 prot_Q14BA3 [cytoplasm] -> Aspartyl-Histidyl-Cysteine [extracellular] + Proton [extracellular]. Transport of AspHisCys, Extracellular (reversible), encoded by Slc15a1.
- Aspartyl-Histidyl-Cysteine [extracellular] + Proton [extracellular] + 0.294227 prot_Q8VEK9 [cytoplasm] -> Aspartyl-Histidyl-Cysteine [cytoplasm] + Proton [cytoplasm]. Transport of AspHisCys, Extracellular, encoded by Slc15a2.
- Aspartyl-Histidyl-Cysteine [cytoplasm] + Proton [cytoplasm] + 0.294227 prot_Q8VEK9 [cytoplasm] -> Aspartyl-Histidyl-Cysteine [extracellular] + Proton [extracellular]. Transport of AspHisCys, Extracellular (reversible), encoded by Slc15a2.
- Aspartyl-Histidyl-Proline [extracellular] + Proton [extracellular] + 2.27098 prot_Q14BA3 [cytoplasm] -> Aspartyl-Histidyl-Proline [cytoplasm] + Proton [cytoplasm]. Transport of AspHisPro, Extracellular, encoded by Slc15a1.
- Aspartyl-Histidyl-Proline [cytoplasm] + Proton [cytoplasm] + 2.27098 prot_Q14BA3 [cytoplasm] -> Aspartyl-Histidyl-Proline [extracellular] + Proton [extracellular]. Transport of AspHisPro, Extracellular (reversible), encoded by Slc15a1.
- Aspartyl-Histidyl-Proline [extracellular] + Proton [extracellular] + 0.227813 prot_Q8VEK9 [cytoplasm] -> Aspartyl-Histidyl-Proline [cytoplasm] + Proton [cytoplasm]. Transport of AspHisPro, Extracellular, encoded by Slc15a2.
- Aspartyl-Histidyl-Proline [cytoplasm] + Proton [cytoplasm] + 0.227813 prot_Q8VEK9 [cytoplasm] -> Aspartyl-Histidyl-Proline [extracellular] + Proton [extracellular]. Transport of AspHisPro, Extracellular (reversible), encoded by Slc15a2.
- Aspartyl-Lysyl-Glutamate [extracellular] + Proton [extracellular] + 2.35179 prot_Q14BA3 [cytoplasm] -> Aspartyl-Lysyl-Glutamate [cytoplasm] + Proton [cytoplasm]. Transport of AspLysGlu, Extracellular, encoded by Slc15a1.
- Aspartyl-Lysyl-Glutamate [cytoplasm] + Proton [cytoplasm] + 2.35179 prot_Q14BA3 [cytoplasm] -> Aspartyl-Lysyl-Glutamate [extracellular] + Proton [extracellular]. Transport of AspLysGlu, Extracellular (reversible), encoded by Slc15a1.
- Aspartyl-Lysyl-Glutamate [extracellular] + Proton [extracellular] + 0.812818 prot_Q8VEK9 [cytoplasm] -> Aspartyl-Lysyl-Glutamate [cytoplasm] + Proton [cytoplasm]. Transport of AspLysGlu, Extracellular, encoded by Slc15a2.
- Aspartyl-Lysyl-Glutamate [cytoplasm] + Proton [cytoplasm] + 0.812818 prot_Q8VEK9 [cytoplasm] -> Aspartyl-Lysyl-Glutamate [extracellular] + Proton [extracellular]. Transport of AspLysGlu, Extracellular (reversible), encoded by Slc15a2.
- Aspartyl-Lysyl-Histidine [extracellular] + Proton [extracellular] + 3.71169 prot_Q14BA3 [cytoplasm] -> Aspartyl-Lysyl-Histidine [cytoplasm] + Proton [cytoplasm]. Transport of AspLysHis, Extracellular, encoded by Slc15a1.
- Aspartyl-Lysyl-Histidine [cytoplasm] + Proton [cytoplasm] + 3.71169 prot_Q14BA3 [cytoplasm] -> Aspartyl-Lysyl-Histidine [extracellular] + Proton [extracellular]. Transport of AspLysHis, Extracellular (reversible), encoded by Slc15a1.
- Aspartyl-Lysyl-Histidine [extracellular] + Proton [extracellular] + 0.6731 prot_Q8VEK9 [cytoplasm] -> Aspartyl-Lysyl-Histidine [cytoplasm] + Proton [cytoplasm]. Transport of AspLysHis, Extracellular, encoded by Slc15a2.
- Aspartyl-Lysyl-Histidine [cytoplasm] + Proton [cytoplasm] + 0.6731 prot_Q8VEK9 [cytoplasm] -> Aspartyl-Lysyl-Histidine [extracellular] + Proton [extracellular]. Transport of AspLysHis, Extracellular (reversible), encoded by Slc15a2.
- Aspartyl-Methionyl-Aspartate [extracellular] + Proton [extracellular] + 2.35179 prot_Q14BA3 [cytoplasm] -> Aspartyl-Methionyl-Aspartate [cytoplasm] + Proton [cytoplasm]. Transport of AspMetAsp, Extracellular, encoded by Slc15a1.
- Aspartyl-Methionyl-Aspartate [cytoplasm] + Proton [cytoplasm] + 2.35179 prot_Q14BA3 [cytoplasm] -> Aspartyl-Methionyl-Aspartate [extracellular] + Proton [extracellular]. Transport of AspMetAsp, Extracellular (reversible), encoded by Slc15a1.
- Aspartyl-Methionyl-Aspartate [extracellular] + Proton [extracellular] + 0.812818 prot_Q8VEK9 [cytoplasm] -> Aspartyl-Methionyl-Aspartate [cytoplasm] + Proton [cytoplasm]. Transport of AspMetAsp, Extracellular, encoded by Slc15a2.
- Aspartyl-Methionyl-Aspartate [cytoplasm] + Proton [cytoplasm] + 0.812818 prot_Q8VEK9 [cytoplasm] -> Aspartyl-Methionyl-Aspartate [extracellular] + Proton [extracellular]. Transport of AspMetAsp, Extracellular (reversible), encoded by Slc15a2.